Pathway: Ubiquinone and other terpenoid-quinone biosynthesis - Yersinia pseudotuberculosis YPIII (serotype O:3)
KEGG pathway ypy00130
Organism: Yersinia pseudotuberculosis YPIII (serotype O:3) (Prokaryotes > Bacteria > Enterobacteria > Yersinia)
The steps and any description are KEGG's general ones. This genome's genes are matched to them by orthology.
Class: Metabolism > Metabolism of cofactors and vitamins

Menaquinone biosynthesis, chorismate (+ polyprenyl-PP) => menaquinol (module M00116, complete in this genome)
Step 1: Chorismate <=> Isochorismate (R01717, EC 5.4.4.2). Catalysed by menaquinone-specific isochorismate synthase: YPK_1588.
Step 2: Isochorismate => 2-Succinyl-5-enolpyruvyl-6-hydroxy-3-cyclohexene-1-carboxylate. Isochorismate + 2-Oxoglutarate <=> 2-Succinyl-5-enolpyruvyl-6-hydroxy-3-cyclohexene-1-carboxylate + CO2 (R08165, EC 2.2.1.9). Catalysed by 2-succinyl-5-enolpyruvyl-6-hydroxy-3-cyclohexene-1-carboxylate synthase: YPK_1589.
Step 3: 2-Succinyl-5-enolpyruvyl-6-hydroxy-3-cyclohexene-1-carboxylate => (1R,6R)-6-Hydroxy-2-succinylcyclohexa-2,4-diene-1-carboxylate. 2-Succinyl-5-enolpyruvyl-6-hydroxy-3-cyclohexene-1-carboxylate <=> (1R,6R)-6-Hydroxy-2-succinylcyclohexa-2,4-diene-1-carboxylate + Pyruvate (R08166, EC 4.2.99.20). Catalysed by 2-succinyl-6-hydroxy-2,4-cyclohexadiene-1-carboxylate synthase: YPK_1590.
Step 4: (1R,6R)-6-Hydroxy-2-succinylcyclohexa-2,4-diene-1-carboxylate => 2-Succinylbenzoate. 2-Succinylbenzoate + H2O <=> (1R,6R)-6-Hydroxy-2-succinylcyclohexa-2,4-diene-1-carboxylate (R04031, EC 4.2.1.113). Catalysed by o-succinylbenzoate synthase: YPK_1592.
Step 5: 2-Succinylbenzoate => 2-Succinylbenzoyl-CoA. ATP + 2-Succinylbenzoate + CoA <=> AMP + Diphosphate + 2-Succinylbenzoyl-CoA (R04030, EC 6.2.1.26). Catalysed by o-succinylbenzoate---CoA ligase: YPK_1593.
Step 6: 2-Succinylbenzoyl-CoA <=> 1,4-Dihydroxy-2-naphthoyl-CoA. 2-Succinylbenzoyl-CoA <=> 1,4-Dihydroxy-2-naphthoyl-CoA + H2O (R07263, EC 4.1.3.36). Catalysed by naphthoate synthase: YPK_1591.
Step 7: 1,4-Dihydroxy-2-naphthoyl-CoA => 1,4-Dihydroxy-2-naphthoate. 1,4-Dihydroxy-2-naphthoyl-CoA + H2O <=> 1,4-Dihydroxy-2-naphthoate + CoA (R07262, EC 3.1.2.28). Catalysed by 1,4-dihydroxy-2-naphthoyl-CoA hydrolase: YPK_1846.
Step 8: 1,4-Dihydroxy-2-naphthoate + all-trans-Polyprenyl diphosphate => Demethylmenaquinol. all-trans-Polyprenyl diphosphate + 1,4-Dihydroxy-2-naphthoate <=> Demethylmenaquinol + Diphosphate + CO2 (R10757, EC 2.5.1.74). Catalysed by 1,4-dihydroxy-2-naphthoate polyprenyltransferase: YPK_4105.
Step 9: Demethylmenaquinol => Menaquinol. Demethylmenaquinol + S-Adenosyl-L-methionine <=> Menaquinol + S-Adenosyl-L-homocysteine (R09736, EC 2.1.1.163). Catalysed by demethylmenaquinone methyltransferase / 2-methoxy-6-polyprenyl-1,4-benzoquinol methylase: YPK_3945.

Ubiquinone biosynthesis, prokaryotes, chorismate (+ polyprenyl-PP) => ubiquinol (module M00117, complete in this genome)
Step 1: Chorismate <=> 4-Hydroxybenzoate. 4-Hydroxybenzoate + Pyruvate <=> Chorismate (R01302, EC 4.1.3.40). Catalysed by chorismate lyase: YPK_3864.
Step 2: 4-Hydroxybenzoate + all-trans-Polyprenyl diphosphate => 4-Hydroxy-3-polyprenylbenzoate. all-trans-Polyprenyl diphosphate + 4-Hydroxybenzoate <=> 4-Hydroxy-3-polyprenylbenzoate + Diphosphate (R05000, EC 2.5.1.39). Catalysed by 4-hydroxybenzoate polyprenyltransferase: YPK_3863.
Step 3: 4-Hydroxy-3-polyprenylbenzoate => 2-Polyprenylphenol. 2-Polyprenylphenol + CO2 <=> 4-Hydroxy-3-polyprenylbenzoate (R04985, EC 4.1.1.98). Catalysed by 4-hydroxy-3-polyprenylbenzoate decarboxylase: YPK_3936; flavin prenyltransferase: YPK_1536.
Step 4: 2-Polyprenylphenol => 2-Polyprenyl-6-hydroxyphenol. 2-Polyprenylphenol + NADPH + H+ + Oxygen <=> 2-Polyprenyl-6-hydroxyphenol + NADP+ + H2O (R08768, EC 1.14.13.240). Catalysed by 2-polyprenylphenol 6-hydroxylase: YPK_0865.
Step 5: 2-Polyprenyl-6-hydroxyphenol => 2-Polyprenyl-6-methoxyphenol. 2-Polyprenyl-6-hydroxyphenol + S-Adenosyl-L-methionine <=> 2-Polyprenyl-6-methoxyphenol + S-Adenosyl-L-homocysteine (R08769, EC 2.1.1.222). Catalysed by 2-polyprenyl-6-hydroxyphenyl methylase / 3-demethylubiquinone-9 3-methyltransferase: YPK_2847.
Step 6: 2-Polyprenyl-6-methoxyphenol => 2-Methoxy-6-all-trans-polyprenyl-1,4-benzoquinol. 2-Polyprenyl-6-methoxyphenol + Oxygen <=> 2-Methoxy-6-all-trans-polyprenyl-1,4-benzoquinol + H2O (R12658, EC 1.14.13.-). Catalysed by 2-octaprenyl-6-methoxyphenol hydroxylase: YPK_0864.
Step 7: 2-Methoxy-6-all-trans-polyprenyl-1,4-benzoquinol => 5-Methoxy-2-methyl-3-(all-trans-polyprenyl)benzene-1,4-diol. S-Adenosyl-L-methionine + 2-Methoxy-6-all-trans-polyprenyl-1,4-benzoquinol <=> S-Adenosyl-L-homocysteine + 5-Methoxy-2-methyl-3-(all-trans-polyprenyl)benzene-1,4-diol (R09737, EC 2.1.1.201). Catalysed by demethylmenaquinone methyltransferase / 2-methoxy-6-polyprenyl-1,4-benzoquinol methylase: YPK_3945.
Step 8: 5-Methoxy-2-methyl-3-(all-trans-polyprenyl)benzene-1,4-diol => 3-Demethylubiquinol. 5-Methoxy-2-methyl-3-(all-trans-polyprenyl)benzene-1,4-diol + Reduced acceptor + Oxygen <=> 3-Demethylubiquinol + Acceptor + H2O (R12067, EC 1.14.99.60). Catalysed by 3-demethoxyubiquinol 3-hydroxylase: YPK_3004.
Step 9: 3-Demethylubiquinol => Ubiquinol. S-Adenosyl-L-methionine + 3-Demethylubiquinol <=> S-Adenosyl-L-homocysteine + Ubiquinol (R12657, EC 2.1.1.64). Catalysed by 2-polyprenyl-6-hydroxyphenyl methylase / 3-demethylubiquinone-9 3-methyltransferase: YPK_2847.

Further reactions
Phylloquinone => Phylloquinol. Phylloquinone + NADH + H+ <=> Phylloquinol + NAD+ (R03816, EC 1.6.5.2). Catalysed by NAD(P)H dehydrogenase (quinone): YPK_2363; NAD(P)H dehydrogenase (quinone): YPK_1727.
Links 2-Polyprenyl-3-methyl-6-methoxy-1,4-benzoquinone and 2-Polyprenyl-3-methyl-5-hydroxy-6-methoxy-1,4-benzoquinone. 2-Polyprenyl-3-methyl-6-methoxy-1,4-benzoquinone + Reduced acceptor + Oxygen <=> 2-Polyprenyl-3-methyl-5-hydroxy-6-methoxy-1,4-benzoquinone + Acceptor + H2O (R08775, EC 1.14.13.-). Catalysed by 3-demethoxyubiquinol 3-hydroxylase: YPK_3004.
Menaquinone => Menaquinol. Menaquinone + H+ + NADH <=> Menaquinol + NAD+ (R02964, EC 1.6.5.2). Catalysed by NAD(P)H dehydrogenase (quinone): YPK_2363; NAD(P)H dehydrogenase (quinone): YPK_1727.
2-Polyprenyl-6-methoxyphenol + Oxygen <=> 2-Polyprenyl-6-methoxy-1,4-benzoquinone + H2O (R08773, EC 1.14.13.-). Catalysed by 2-octaprenyl-6-methoxyphenol hydroxylase: YPK_0864.
2-Polyprenyl-6-methoxy-1,4-benzoquinone + S-Adenosyl-L-methionine <=> 2-Polyprenyl-3-methyl-6-methoxy-1,4-benzoquinone + S-Adenosyl-L-homocysteine (R08774). Catalysed by demethylmenaquinone methyltransferase / 2-methoxy-6-polyprenyl-1,4-benzoquinol methylase: YPK_3945.

Modules complete in this genome
Menaquinone biosynthesis, chorismate (+ polyprenyl-PP) => menaquinol (M00116)
Ubiquinone biosynthesis, prokaryotes, chorismate (+ polyprenyl-PP) => ubiquinol (M00117)
Ubiquinone biosynthesis, O2-independent, prokaryotes, chorismate (+ polyprenyl-PP) => ubiquinol (M00989)
